Xylene degradation in Terriglobus saanensis (strain ATCC BAA-1853 / DSM 23119 / SP1PR4)
Subsystem of Path2Models BMID000000140643, a genome-scale metabolic model of Terriglobus saanensis (strain ATCC BAA-1853 / DSM 23119 / SP1PR4). It holds 3 reactions and 2 genes.
The model assigns no subsystems; reactions are grouped by the KEGG pathway of their KEGG reaction, so a group may be only a fragment of its pathway. Arrows are two-way because the pipeline did not curate directions.

- 2-Hydroxy-cis-hex-2,4-dienoate + H2O ⇌ 4-hydroxy-2-oxohexanoate in the intracellular. R05297 (EC 4.2.1.132, 4.2.1.80), no gene assigned. KEGG R05297, R05864.
- pyruvate + propanal ⇌ 4-hydroxy-2-oxohexanoate in the intracellular. R05298 (EC 4.1.3.-, 4.1.3.39), no gene assigned. KEGG R05298.
- H(+) + NADH(2-) + acetyl-CoA(4-) ⇌ CoA + acetaldehyde + NAD(+) in the intracellular. acetaldehyde:NAD+ oxidoreductase (CoA-acetylating) (EC 1.2.1.10), encoded by MetaCyc_GHYY_1230_MONOMER or MetaCyc_GHYY_3530_MONOMER. KEGG R00228.

Genes: MetaCyc_GHYY_1230_MONOMER, MetaCyc_GHYY_3530_MONOMER